Glycine, serine and threonine metabolism in Bacteroidales bacterium KA00251
Subsystem of 1497953.0 (lanl/friendlyNets), a genome-scale metabolic model of Bacteroidales bacterium KA00251. It holds 15 reactions and 15 genes.
The model file names no subsystems; reactions are grouped by the subsystem or pathway that their identifiers have in BiGG, VMH, KEGG or MetaCyc, so a group may be only a fragment of its pathway.

reaction | equation | compartment | EC | gene rule | PMID
ATP:L-aspartate 4-phosphotransferase | ATP + L-Aspartate <-> 4-Phospho-L-aspartate + ADP | cytosol | 2.7.2.4 | WP_066040828.1 | -
L-Aspartate-4-semialdehyde:NADP+ oxidoreductase (phosphorylating) | NADPH + H+ + 4-Phospho-L-aspartate -> NADP + Phosphate + L-Aspartate4-semialdehyde | cytosol | 1.2.1.11 | WP_066040390.1 | -
L-Homoserine:NADP+ oxidoreductase | NADPH + H+ + L-Aspartate4-semialdehyde -> L-Homoserine + NADP | cytosol | 1.1.1.3 | - | -
O-phospho-L-serine phosphohydrolase | phosphoserine + H2O -> Phosphate + L-Serine | cytosol | 3.1.3.3 | WP_082713259.1 | -
L-serine ammonia-lyase | L-Serine -> Pyruvate + NH3 | cytosol | 4.2.1.13, 4.3.1.17, 4.3.1.19 | WP_082713309.1 and WP_082713309.1 | -
5,10-Methylenetetrahydrofolate:glycine hydroxymethyltransferase | 5-10-Methylenetetrahydrofolate + H2O + Glycine <-> Tetrahydrofolate + L-Serine | cytosol | 2.1.2.1 | WP_066041409.1 | -
S-aminomethyldihydrolipoylprotein:(6S)-tetrahydrofolate aminomethyltransferase (ammonia-forming) | Tetrahydrofolate + S-Aminomethyldihydrolipoylprotein -> NH3 + 5-10-Methylenetetrahydrofolate + Dihydrolipolprotein | cytosol | 2.1.2.10 | WP_066042847.1 and WP_066041455.1 | -
dihydrolipoylprotein:NAD+ oxidoreductase | Dihydrolipolprotein + NAD <-> Lipoylprotein + NADH + H+ | cytosol | 1.8.1.4 | WP_066041182.1 | -
glycine:lipoylprotein oxidoreductase (decarboxylating and acceptor-aminomethylating) | Glycine + H+ + Lipoylprotein -> S-Aminomethyldihydrolipoylprotein + CO2 | cytosol | 1.4.4.2 | WP_066041012.1 | -
3-Phospho-D-glycerate:NAD+ 2-oxidoreductase | NAD + 3-Phosphoglycerate <-> 3-Phosphonooxypyruvate + NADH + H+ | cytosol | 1.1.1.95 | WP_066041867.1 or WP_066041173.1 | -
3-Phosphoserine:2-oxoglutarate aminotransferase | 2-Oxoglutarate + phosphoserine <-> L-Glutamate + 3-Phosphonooxypyruvate | cytosol | 2.6.1.52 | WP_066041175.1 | -
L-Threonine:NAD+ oxidoreductase | NAD + L-Threonine <-> L-2-Amino-acetoacetate + NADH + H+ | cytosol | 1.1.1.103 | WP_066041467.1 | -
choline dehydrogenase | Choline + NAD <-> Betaine aldehyde + NADH + H+ | cytosol | 1.1.1.1 | WP_066041352.1 | -
Acetyl-CoA:glycine C-acetyltransferase | Acetyl-CoA + Glycine -> CoA + L-2-Amino-acetoacetate | cytosol | 2.3.1.29 | WP_066042631.1 | -
Succinyl-CoA:glycine C-succinyl-transferase(decarboxylating) | Glycine + H+ + Succinyl-CoA -> CoA + CO2 + 5-Aminolevulinate | cytosol | 2.3.1.37 | - | -